# Arginine biosynthesis - Curtobacterium sp. C1
KEGG pathway curz00220
Organism: Curtobacterium sp. C1 (Prokaryotes > Bacteria > Actinomycetota > Curtobacterium)
Derived from the reference map by orthology, which does not show that the pathway is active here.
Only part of this genome's gene assignments is listed here.
Class: Metabolism > Amino acid metabolism

Ornithine-ammonia cycle (module M00978, complete in this genome)
(1) Ammonia => L-Glutamine. Reaction R00253.
(2) L-Glutamine => Carbamoyl phosphate. 2 ATP + L-Glutamine + HCO3- + H2O <=> 2 ADP + Orthophosphate + L-Glutamate + Carbamoyl phosphate (R00575, EC 6.3.5.5). Catalysed by carbamoyl-phosphate synthase large subunit: carB (LQK89_09160); carbamoyl-phosphate synthase small subunit: carA (LQK89_09165).
(3) Carbamoyl phosphate => L-Citrulline. Carbamoyl phosphate + L-Ornithine <=> Orthophosphate + L-Citrulline (R01398, EC 2.1.3.3). Catalysed by ornithine carbamoyltransferase: argF (LQK89_14240).
(4) L-Citrulline => N-(L-Arginino)succinate. Reaction R01954.
(5) N-(L-Arginino)succinate => L-Arginine. N-(L-Arginino)succinate <=> Fumarate + L-Arginine (R01086, EC 4.3.2.1). Catalysed by argininosuccinate lyase: argH (LQK89_14230).
(6) L-Arginine => CO2 + Ammonia. L-Arginine + 2 H2O <=> L-Ornithine + CO2 + 2 Ammonia (R13308, EC 3.5.3.27). Catalysed by arginine dihydrolase: LQK89_00570.

Further reactions
N-Acetyl-L-glutamate => N-Acetyl-L-glutamate 5-phosphate. ATP + N-Acetyl-L-glutamate <=> ADP + N-Acetyl-L-glutamate 5-phosphate (R02649, EC 2.7.2.8). Catalysed by acetylglutamate kinase: argB (LQK89_14250).
L-Glutamine => Ammonia. L-Glutamine + H2O <=> L-Glutamate + Ammonia (R00256, EC 3.5.1.2, 6.3.5.5). Catalysed by carbamoyl-phosphate synthase large subunit: carB; carbamoyl-phosphate synthase small subunit: carA; phosphoribosylformylglycinamidine synthase subunit PurQ / glutaminase: purQ (LQK89_02910).

Modules complete in this genome
Ornithine biosynthesis, glutamate => ornithine (M00028)
Ornithine-ammonia cycle (M00978)
